Bacteroides ovatus SD CMC 3f (cgj-tang/MAMBO_MCMC_run): Glycerophospholipid metabolism
Organism: Bacteroides ovatus SD CMC 3f
106 reactions and 20 genes.
The model file names no subsystems; reactions are grouped by the subsystem or pathway that their identifiers have in BiGG, VMH, KEGG or MetaCyc, so a group may be only a fragment of its pathway.

1. 1-tetradecanoyl-sn-glycerol 3-phosphate O-acyltransferase (n-C12:0), EC 2.3.1.51
   1-acyl-sn-glycerol 3-phosphate(2-) + Dodecanoyl-ACP (n-C12:0ACP) -> acyl carrier protein + 1,2-didodecanoyl-sn-glycerol 3-phosphate  (cytosol)
   Genes: 0000000.0.peg.4932 or 0000000.0.peg.660

2. 2-methylbutanoyl-CoA[acyl-carrier-protein] transferase, EC 2.3.1.180
   2-methylbutanoyl-CoA(4-) + acyl carrier protein <-> 2-methylbutanoyl-ACP,2-methylbutyryl-ACP + CoA  (cytosol)
   Genes: 0000000.0.peg.1797

3. 14-methyl-hexa-decanoyl-ACP[acyl-carrier-protein] transferase, EC 2.3.1.180
   14-methyl-hexa-decanoyl-ACP + CoA <-> acyl carrier protein + fa12coa,Anteiso-C17:0 CoA Anteisoheptadecanoyl-CoA  (cytosol)
   Genes: 0000000.0.peg.1797

4. 12-methyl-tetra-decanoyl-ACP[acyl-carrier-protein] transferase, EC 2.3.1.180
   12-methyl-tetra-decanoyl-ACP + CoA <-> acyl carrier protein + fa4coa,Anteiso-C15:0 CoA Anteisopentadecanoyl-CoA  (cytosol)
   Genes: 0000000.0.peg.1797

5. 2-methylpropionyl-CoA[acyl-carrier-protein] transferase, EC 2.3.1.180
   acyl carrier protein + isobutyryl-CoA(4-) <-> 2-methylpropionyl-ACP,isobutyryl-ACP + CoA  (cytosol)
   Genes: 0000000.0.peg.1797

6. 14-methyl-pentadecanoyl-ACP[acyl-carrier-protein] transferase, EC 2.3.1.180
   14-methyl-pentadecanoyl-ACP + CoA <-> acyl carrier protein + fa6coa,Iso-C16:0 CoA Isohexadecanoyl-CoA  (cytosol)
   Genes: 0000000.0.peg.1797

7. 15-methyl-hexa-decanoyl-ACP[acyl-carrier-protein] transferase, EC 2.3.1.180
   15-methyl-hexa-decanoyl-ACP + CoA <-> acyl carrier protein + fa11coa, Iso-C17:0 CoA Isoheptadecanoyl-CoA  (cytosol)
   Genes: 0000000.0.peg.1797

8. 13-methyl-tetra-decanoyl-ACP[acyl-carrier-protein] transferase, EC 2.3.1.180
   13-methyl-tetra-decanoyl-ACP + CoA <-> acyl carrier protein + fa3coa,Iso-C15:0 CoA Isopentadecanoyl-CoA  (cytosol)
   Genes: 0000000.0.peg.1797

9. 12-methyl-tridecanoyl-ACP[acyl-carrier-protein] transferase, EC 2.3.1.180
   12-methyl-tridecanoyl-ACP + CoA <-> acyl carrier protein + fa1coa,Iso-C14:0 CoA Isotetradecanoyl-CoA  (cytosol)
   Genes: 0000000.0.peg.1797

10. 3-methylbutanoyl-CoA[acyl-carrier-protein] transferase, EC 2.3.1.180
   acyl carrier protein + Isovaleryl-CoA <-> 3-methylbutanoyl-ACP,isovaleryl-ACP + CoA  (cytosol)
   Genes: 0000000.0.peg.1797

11. hexadecanoyl-ACP[acyl-carrier-protein] transferase, EC 2.3.1.180
   CoA + Palmitoyl-ACP (n-C16:0ACP) <-> acyl carrier protein + Palmitoyl-CoA (n-C16:0CoA)  (cytosol)
   Genes: 0000000.0.peg.1797

12. stearyl-ACP[acyl-carrier-protein] transferase, EC 2.3.1.180
   CoA + Octadecanoyl-ACP (n-C18:0ACP) <-> acyl carrier protein + Stearoyl-CoA (n-C18:0CoA)  (cytosol)
   Genes: 0000000.0.peg.1797

13. tetradecanoyl-ACP[acyl-carrier-protein] transferase, EC 2.3.1.180
   CoA + Myristoyl-ACP (n-C14:0ACP) <-> acyl carrier protein + Tetradecanoyl-CoA (n-C14:0CoA)  (cytosol)
   Genes: 0000000.0.peg.1797

14. myristoyl-1-acylglycerol-3-phosphate O-acyltransferase, EC 2.3.1.51
   1-tetradecanoyl-sn-glycerol 3-phosphate + Tetradecanoyl-CoA (n-C14:0CoA) -> CoA + 1,2-ditetradecanoyl-sn-glycerol 3-phosphate  (cytosol)
   Genes: 0000000.0.peg.4932 or 0000000.0.peg.660

15. CDP-diacylglycerol synthetase (n-C14:0), EC 2.7.7.41
   CTP + H+ + 1,2-ditetradecanoyl-sn-glycerol 3-phosphate -> CDP-1,2-ditetradecanoylglycerol + Diphosphate  (cytosol)
   Genes: 0000000.0.peg.3630 or 0000000.0.peg.659

16. Phosphatidylglycerol synthase (n-C14:0), EC 2.7.8.5
   CDP-1,2-ditetradecanoylglycerol + Glycerol 3-phosphate -> CMP + H+ + Phosphatidylglycerophosphate (ditetradecanoyl, n-C14:0)  (cytosol)
   Genes: 0000000.0.peg.4027 or 0000000.0.peg.658

17. phosphatidylglycerol phosphate phosphatase (n-C14:0), EC 3.1.3.27
   H2O + Phosphatidylglycerophosphate (ditetradecanoyl, n-C14:0) -> Phosphatidylglycerol (ditetradecanoyl, n-C14:0) + phosphate  (cytosol)
   Genes: 0000000.0.peg.4029

18. myristoyl-cardiolipin synthase, EC 2.7.8.-
   2 Phosphatidylglycerol (ditetradecanoyl, n-C14:0) <-> cardiolipin (tetratetradecanoyl, n-C14:0) + Glycerol  (cytosol)
   Genes: 0000000.0.peg.3662 or 0000000.0.peg.4503

19. palmitoyl-cardiolipin synthase, EC 2.7.8.-
   2 Phosphatidylglycerol (dihexadecanoyl, n-C16:0) <-> cardiolipin (tetrahexadecanoyl, n-C16:0) + Glycerol  (cytosol)
   Genes: 0000000.0.peg.3662 or 0000000.0.peg.4503

20. stearoyl-cardiolipin synthase, EC 2.7.8.-
   2 Phosphatidylglycerol (dioctadecanoyl, n-C18:0) <-> cardiolipin (tetraoctadecanoyl, n-C18:0) + Glycerol  (cytosol)
   Genes: 0000000.0.peg.3662 or 0000000.0.peg.4503

21. anteisopentadecanoyl-cardiolipin synthase, EC 2.7.8.-
   2 Phosphatidylglycerol (12-methyl-tetradecanoyl, anteiso-C15) <-> cardiolipin (12-methyl-tetradecanoyl, anteiso-C15) + Glycerol  (cytosol)
   Genes: 0000000.0.peg.3662 or 0000000.0.peg.4503

22. anteisoheptadecanoyl-cardiolipin synthase, EC 2.7.8.-
   2 Phosphatidylglycerol (14-methyl-hexadecanoyl, anteiso-C17) <-> cardiolipin (14-methyl-hexadecanoyl, anteiso-C17) + Glycerol  (cytosol)
   Genes: 0000000.0.peg.3662 or 0000000.0.peg.4503

23. isotetradecanoyl-cardiolipin synthase, EC 2.7.8.-
   2 Phosphatidylglycerol (12-methyltridecanoyl, iso-C14) <-> cardiolipin (12-methyl-tridecanoyl, iso-C14) + Glycerol  (cytosol)
   Genes: 0000000.0.peg.3662 or 0000000.0.peg.4503

24. isopentadecanoyl-cardiolipin synthase, EC 2.7.8.-
   2 Phosphatidylglycerol (13-methyltetradecanoyl, iso-C15) <-> cardiolipin (13-methyl-tetradecanoyl, iso-C15) + Glycerol  (cytosol)
   Genes: 0000000.0.peg.3662 or 0000000.0.peg.4503

25. isohexadecanoyl-cardiolipin synthase, EC 2.7.8.-
   2 Phosphatidylglycerol (14-methylpentadecanoyl, iso-C16) <-> cardiolipin (14-methyl-pentadecanoyl, iso-C16) + Glycerol  (cytosol)
   Genes: 0000000.0.peg.3662 or 0000000.0.peg.4503

26. isoheptadecanoyl-cardiolipin synthase, EC 2.7.8.-
   2 Phosphatidylglycerol (15-methyl-hexadecanoyl, iso-C17) <-> cardiolipin (15-methyl-hexadecanoyl, iso-C17) + Glycerol  (cytosol)
   Genes: 0000000.0.peg.3662 or 0000000.0.peg.4503

27. Phosphatidylserine syntase (n-C14:0), EC 2.7.8.8
   CDP-1,2-ditetradecanoylglycerol + L-serine -> CMP + H+ + phosphatidylserine (ditetradecanoyl, n-C14:0)  (cytosol)
   Genes: 0000000.0.peg.269

28. Phosphatidylserine decarboxylase (n-C14:0), EC 4.1.1.65
   H+ + phosphatidylserine (ditetradecanoyl, n-C14:0) -> CO2 + phosphatidylethanolamine (ditetradecanoyl, n-C14:0)  (cytosol)
   Genes: 0000000.0.peg.270

29. stearoyl-1-acylglycerol-3-phosphate O-acyltransferase, EC 2.3.1.51
   1-octadecanoyl-sn-glycerol 3-phosphate + Stearoyl-CoA (n-C18:0CoA) -> CoA + 1,2-dioctadecanoyl-sn-glycerol 3-phosphate  (cytosol)
   Genes: 0000000.0.peg.4932 or 0000000.0.peg.660

30. CDP-diacylglycerol synthetase (n-C18:0), EC 2.7.7.41
   CTP + H+ + 1,2-dioctadecanoyl-sn-glycerol 3-phosphate -> CDP-1,2-dioctadecanoylglycerol + Diphosphate  (cytosol)
   Genes: 0000000.0.peg.3630 or 0000000.0.peg.659

31. Phosphatidylglycerol synthase (n-C18:0), EC 2.7.8.5
   CDP-1,2-dioctadecanoylglycerol + Glycerol 3-phosphate -> CMP + H+ + Phosphatidylglycerophosphate (dioctadecanoyl, n-C18:0)  (cytosol)
   Genes: 0000000.0.peg.4027 or 0000000.0.peg.658

32. phosphatidylglycerol phosphate phosphatase (n-C18:0), EC 3.1.3.27
   H2O + Phosphatidylglycerophosphate (dioctadecanoyl, n-C18:0) -> Phosphatidylglycerol (dioctadecanoyl, n-C18:0) + phosphate  (cytosol)
   Genes: 0000000.0.peg.4029

33. Phosphatidylserine syntase (n-C18:0), EC 2.7.8.8
   CDP-1,2-dioctadecanoylglycerol + L-serine -> CMP + H+ + phosphatidylserine (dioctadecanoyl, n-C18:0)  (cytosol)
   Genes: 0000000.0.peg.269

34. Phosphatidylserine decarboxylase (n-C18:0), EC 4.1.1.65
   H+ + phosphatidylserine (dioctadecanoyl, n-C18:0) -> CO2 + phosphatidylethanolamine (dioctadecanoyl, n-C18:0)  (cytosol)
   Genes: 0000000.0.peg.270

35. palmitoyl-1-acylglycerol-3-phosphate O-acyltransferase, EC 2.3.1.51
   1-hexadecanoyl-sn-glycerol 3-phosphate + Palmitoyl-CoA (n-C16:0CoA) -> CoA + 1,2-dihexadecanoyl-sn-glycerol 3-phosphate  (cytosol)
   Genes: 0000000.0.peg.4932 or 0000000.0.peg.660

36. CDP-diacylglycerol synthetase (n-C16:0), EC 2.7.7.41
   CTP + H+ + 1,2-dihexadecanoyl-sn-glycerol 3-phosphate -> CDP-1,2-dihexadecanoylglycerol + Diphosphate  (cytosol)
   Genes: 0000000.0.peg.3630 or 0000000.0.peg.659

37. Phosphatidylglycerol synthase (n-C16:0), EC 2.7.8.5
   CDP-1,2-dihexadecanoylglycerol + Glycerol 3-phosphate -> CMP + H+ + Phosphatidylglycerophosphate (dihexadecanoyl, n-C16:0)  (cytosol)
   Genes: 0000000.0.peg.4027 or 0000000.0.peg.658

38. phosphatidylglycerol phosphate phosphatase (n-C16:0), EC 3.1.3.27
   H2O + Phosphatidylglycerophosphate (dihexadecanoyl, n-C16:0) -> Phosphatidylglycerol (dihexadecanoyl, n-C16:0) + phosphate  (cytosol)
   Genes: 0000000.0.peg.4029

39. Phosphatidylserine syntase (n-C16:0), EC 2.7.8.8
   CDP-1,2-dihexadecanoylglycerol + L-serine -> CMP + H+ + phosphatidylserine (dihexadecanoyl, n-C16:0)  (cytosol)
   Genes: 0000000.0.peg.269

40. Phosphatidylserine decarboxylase (n-C16:0), EC 4.1.1.65
   H+ + phosphatidylserine (dihexadecanoyl, n-C16:0) -> CO2 + phosphatidylethanolamine (dihexadecanoyl, n-C16:0)  (cytosol)
   Genes: 0000000.0.peg.270

41. isotetradecanoyl-1-acylglycerol-3-phosphate O-acyltransferase, EC 2.3.1.51
   1-isotetradecanoyl-sn-glycerol 3-phosphate (12-methyl-tridecanoyl, iso-C14) + fa1coa,Iso-C14:0 CoA Isotetradecanoyl-CoA -> CoA + H+ + 1,2-diisotetradecanoyl-sn-glycerol 3-phosphate (12-methyl-tridecanoyl, iso-C14)  (cytosol)
   Genes: 0000000.0.peg.4932 or 0000000.0.peg.660

42. isotetradecanoyl-phosphatidate cytidylyltransferase, EC 2.7.7.41
   CTP + H+ + 1,2-diisotetradecanoyl-sn-glycerol 3-phosphate (12-methyl-tridecanoyl, iso-C14) -> CDP-1,2-diisotetradecanoylglycerol (12-methyl-tridecanoyl, iso-C14) + Diphosphate  (cytosol)
   Genes: 0000000.0.peg.3630 or 0000000.0.peg.659

43. isotetradecanoyl-CDPdiacylglycerolsn-glycerol-3-phosphate 3-phosphatidyltransferase, EC 2.7.8.5
   CDP-1,2-diisotetradecanoylglycerol (12-methyl-tridecanoyl, iso-C14) + Glycerol 3-phosphate -> CMP + H+ + Phosphatidylglycerophosphate (12-methyltridecanoyl, iso-C14)  (cytosol)
   Genes: 0000000.0.peg.4027 or 0000000.0.peg.658

44. isotetradecanoyl-Phosphatidylglycerophosphate phosphohydrolase, EC 3.1.3.27
   H2O + Phosphatidylglycerophosphate (12-methyltridecanoyl, iso-C14) -> Phosphatidylglycerol (12-methyltridecanoyl, iso-C14) + phosphate  (cytosol)
   Genes: 0000000.0.peg.4029

45. isotetradecanoyl-CDPdiacylglycerol-serine O-phosphatidyltransferase, EC 2.7.8.8
   CDP-1,2-diisotetradecanoylglycerol (12-methyl-tridecanoyl, iso-C14) + L-serine -> CMP + H+ + Phosphatidylserine (12-methyl-tridecanoyl, iso-C14)  (cytosol)
   Genes: 0000000.0.peg.269

46. isotetradecanoyl-phosphatidylserine decarboxylase, EC 4.1.1.65
   H+ + Phosphatidylserine (12-methyl-tridecanoyl, iso-C14) -> CO2 + Phosphatidylethanolamine (12-methyl-tridecanoyl, iso-C14)  (cytosol)
   Genes: 0000000.0.peg.270

47. isopentadecanoyl-1-acylglycerol-3-phosphate O-acyltransferase, EC 2.3.1.51
   1-isopentadecanoyl-sn-glycerol 3-phosphate (13-methyl-tetradecanoyl, iso-C15) + fa3coa,Iso-C15:0 CoA Isopentadecanoyl-CoA -> CoA + H+ + 1,2-diisopentadecanoyl-sn-glycerol 3-phosphate (13-methyl-tetradecanoyl, iso-C15)  (cytosol)
   Genes: 0000000.0.peg.4932 or 0000000.0.peg.660

48. isopentadecanoyl-phosphatidate cytidylyltransferase, EC 2.7.7.41
   CTP + H+ + 1,2-diisopentadecanoyl-sn-glycerol 3-phosphate (13-methyl-tetradecanoyl, iso-C15) -> CDP-1,2-diisopentadecanoylglycerol (13-methyl-tetradecanoyl, iso-C15) + Diphosphate  (cytosol)
   Genes: 0000000.0.peg.3630 or 0000000.0.peg.659

49. isopentadecanoyl-CDPdiacylglycerolsn-glycerol-3-phosphate 3-phosphatidyltransferase, EC 2.7.8.5
   CDP-1,2-diisopentadecanoylglycerol (13-methyl-tetradecanoyl, iso-C15) + Glycerol 3-phosphate -> CMP + H+ + Phosphatidylglycerophosphate (13-methyltetradecanoyl, iso-C15)  (cytosol)
   Genes: 0000000.0.peg.4027 or 0000000.0.peg.658

50. isopentadecanoyl-Phosphatidylglycerophosphate phosphohydrolase, EC 3.1.3.27
   H2O + Phosphatidylglycerophosphate (13-methyltetradecanoyl, iso-C15) -> Phosphatidylglycerol (13-methyltetradecanoyl, iso-C15) + phosphate  (cytosol)
   Genes: 0000000.0.peg.4029

51. isopentadecanoyl-CDPdiacylglycerol-serine O-phosphatidyltransferase, EC 2.7.8.8
   CDP-1,2-diisopentadecanoylglycerol (13-methyl-tetradecanoyl, iso-C15) + L-serine -> CMP + H+ + Phosphatidylserine (13-methyl-tetradecanoyl, iso-C15)  (cytosol)
   Genes: 0000000.0.peg.269

52. isopentadecanoyl-phosphatidylserine decarboxylase, EC 4.1.1.65
   H+ + Phosphatidylserine (13-methyl-tetradecanoyl, iso-C15) -> CO2 + Phosphatidylethanolamine (13-methyl-tetradecanoyl, iso-C15)  (cytosol)
   Genes: 0000000.0.peg.270

53. isoheptadecanoyl-1-acylglycerol-3-phosphate O-acyltransferase, EC 2.3.1.51
   1-isoheptadecanoyl-sn-glycerol 3-phosphate (15-methyl-hexadecanoyl, iso-C17) + fa11coa, Iso-C17:0 CoA Isoheptadecanoyl-CoA -> CoA + 1,2-diisoheptadecanoyl-sn-glycerol 3-phosphate (15-methyl-hexadecanoyl, iso-C17)  (cytosol)
   Genes: 0000000.0.peg.4932 or 0000000.0.peg.660

54. isoheptadecanoyl-phosphatidate cytidylyltransferase, EC 2.7.7.41
   CTP + H+ + 1,2-diisoheptadecanoyl-sn-glycerol 3-phosphate (15-methyl-hexadecanoyl, iso-C17) -> CDP-1,2-diisoheptadecanoylglycerol (15-methyl-hexadecanoyl, iso-C17) + Diphosphate  (cytosol)
   Genes: 0000000.0.peg.3630 or 0000000.0.peg.659

55. isoheptadecanoyl-CDPdiacylglycerolsn-glycerol-3-phosphate 3-phosphatidyltransferase, EC 2.7.8.5
   CDP-1,2-diisoheptadecanoylglycerol (15-methyl-hexadecanoyl, iso-C17) + Glycerol 3-phosphate -> CMP + H+ + Phosphatidylglycerophosphate (15-methyl-hexadecanoyl, iso-C17)  (cytosol)
   Genes: 0000000.0.peg.4027 or 0000000.0.peg.658

56. isoheptadecanoyl-Phosphatidylglycerophosphate phosphohydrolase, EC 3.1.3.27
   H2O + Phosphatidylglycerophosphate (15-methyl-hexadecanoyl, iso-C17) -> Phosphatidylglycerol (15-methyl-hexadecanoyl, iso-C17) + phosphate  (cytosol)
   Genes: 0000000.0.peg.4029

57. isoheptadecanoyl-CDPdiacylglycerol-serine O-phosphatidyltransferase, EC 2.7.8.8
   CDP-1,2-diisoheptadecanoylglycerol (15-methyl-hexadecanoyl, iso-C17) + L-serine -> CMP + H+ + Phosphatidylserine (15-methyl-hexadecanoyl, iso-C17)  (cytosol)
   Genes: 0000000.0.peg.269

58. isoheptadecanoyl-phosphatidylserine decarboxylase, EC 4.1.1.65
   H+ + Phosphatidylserine (15-methyl-hexadecanoyl, iso-C17) -> CO2 + Phosphatidylethanolamine (15-methyl-hexadecanoyl, iso-C17)  (cytosol)
   Genes: 0000000.0.peg.270

59. isohexadecanoyl-1-acylglycerol-3-phosphate O-acyltransferase, EC 2.3.1.51
   1-isohexadecanoyl-sn-glycerol 3-phosphate (14-methyl-pentadecanoyl, iso-C16) + fa6coa,Iso-C16:0 CoA Isohexadecanoyl-CoA -> CoA + H+ + 1,2-diisohexadecanoyl-sn-glycerol 3-phosphate (14-methyl-pentadecanoyl, iso-C16)  (cytosol)
   Genes: 0000000.0.peg.4932 or 0000000.0.peg.660

60. isohexadecanoyl-phosphatidate cytidylyltransferase, EC 2.7.7.41
   CTP + H+ + 1,2-diisohexadecanoyl-sn-glycerol 3-phosphate (14-methyl-pentadecanoyl, iso-C16) -> CDP-1,2-diisohexadecanoylglycerol (14-methyl-pentadecanoyl, iso-C16) + Diphosphate  (cytosol)
   Genes: 0000000.0.peg.3630 or 0000000.0.peg.659

61. isohexadecanoyl-CDPdiacylglycerolsn-glycerol-3-phosphate 3-phosphatidyltransferase, EC 2.7.8.5
   CDP-1,2-diisohexadecanoylglycerol (14-methyl-pentadecanoyl, iso-C16) + Glycerol 3-phosphate -> CMP + H+ + Phosphatidylglycerophosphate (14-methylpentadecanoyl, iso-C16)  (cytosol)
   Genes: 0000000.0.peg.4027 or 0000000.0.peg.658

62. isohexadecanoyl-Phosphatidylglycerophosphate phosphohydrolase, EC 3.1.3.27
   H2O + Phosphatidylglycerophosphate (14-methylpentadecanoyl, iso-C16) -> Phosphatidylglycerol (14-methylpentadecanoyl, iso-C16) + phosphate  (cytosol)
   Genes: 0000000.0.peg.4029

63. isohexadecanoyl-CDPdiacylglycerol-serine O-phosphatidyltransferase, EC 2.7.8.8
   CDP-1,2-diisohexadecanoylglycerol (14-methyl-pentadecanoyl, iso-C16) + L-serine -> CMP + H+ + Phosphatidylserine (14-methyl-pentadecanoyl, iso-C16)  (cytosol)
   Genes: 0000000.0.peg.269

64. isohexadecanoyl-phosphatidylserine decarboxylase, EC 4.1.1.65
   H+ + Phosphatidylserine (14-methyl-pentadecanoyl, iso-C16) -> CO2 + Phosphatidylethanolamine (14-methyl-pentadecanoyl, iso-C16)  (cytosol)
   Genes: 0000000.0.peg.270

65. anteisopentadecanoyl-1-acylglycerol-3-phosphate O-acyltransferase, EC 2.3.1.51
   1-anteisopentadecanoyl-sn-glycerol 3-phosphate (12-methyl-tetradecanoyl, anteiso-C15) + fa4coa,Anteiso-C15:0 CoA Anteisopentadecanoyl-CoA -> CoA + H+ + 1,2-dianteisopentadecanoyl-sn-glycerol 3-phosphate (12-methyl-tetradecanoyl, anteiso-C15)  (cytosol)
   Genes: 0000000.0.peg.4932 or 0000000.0.peg.660

66. anteisopentadecanoyl-phosphatidate cytidylyltransferase, EC 2.7.7.41
   CTP + H+ + 1,2-dianteisopentadecanoyl-sn-glycerol 3-phosphate (12-methyl-tetradecanoyl, anteiso-C15) -> CDP-1,2-dianteisopentadecanoylglycerol (12-methyl-tetradecanoyl, anteiso-C15) + Diphosphate  (cytosol)
   Genes: 0000000.0.peg.3630 or 0000000.0.peg.659

67. anteisopentadecanoyl-CDPdiacylglycerolsn-glycerol-3-phosphate 3-phosphatidyltransferase, EC 2.7.8.5
   CDP-1,2-dianteisopentadecanoylglycerol (12-methyl-tetradecanoyl, anteiso-C15) + Glycerol 3-phosphate -> CMP + H+ + Phosphatidylglycerophosphate (12-methyl-tetradecanoyl, anteiso-C15)  (cytosol)
   Genes: 0000000.0.peg.4027 or 0000000.0.peg.658

68. anteisopentadecanoyl-Phosphatidylglycerophosphate phosphohydrolase, EC 3.1.3.27
   H2O + Phosphatidylglycerophosphate (12-methyl-tetradecanoyl, anteiso-C15) -> Phosphatidylglycerol (12-methyl-tetradecanoyl, anteiso-C15) + phosphate  (cytosol)
   Genes: 0000000.0.peg.4029

69. anteisopentadecanoyl-CDPdiacylglycerol-serine O-phosphatidyltransferase, EC 2.7.8.8
   CDP-1,2-dianteisopentadecanoylglycerol (12-methyl-tetradecanoyl, anteiso-C15) + L-serine -> CMP + H+ + Phosphatidylserine (12-methyl-tetradecanoyl, anteiso-C15)  (cytosol)
   Genes: 0000000.0.peg.269

70. anteisopentadecanoyl-phosphatidylserine decarboxylase, EC 4.1.1.65
   H+ + Phosphatidylserine (12-methyl-tetradecanoyl, anteiso-C15) -> CO2 + Phosphatidylethanolamine (12-methyl-tetradecanoyl, anteiso-C15)  (cytosol)
   Genes: 0000000.0.peg.270

71. anteisoheptadecanoyl-1-acylglycerol-3-phosphate O-acyltransferase, EC 2.3.1.51
   1-anteisoheptadecanoyl-sn-glycerol 3-phosphate (14-methyl-hexadecanoyl, anteiso-C17) + fa12coa,Anteiso-C17:0 CoA Anteisoheptadecanoyl-CoA -> CoA + 1,2-dianteisoheptadecanoyl-sn-glycerol 3-phosphate (14-methyl-hexadecanoyl, anteiso-C17)  (cytosol)
   Genes: 0000000.0.peg.4932 or 0000000.0.peg.660

72. anteisoheptadecanoyl-phosphatidate cytidylyltransferase, EC 2.7.7.41
   CTP + H+ + 1,2-dianteisoheptadecanoyl-sn-glycerol 3-phosphate (14-methyl-hexadecanoyl, anteiso-C17) -> CDP-1,2-dianteisoheptadecanoylglycerol (14-methyl-hexadecanoyl, anteiso-C17) + Diphosphate  (cytosol)
   Genes: 0000000.0.peg.3630 or 0000000.0.peg.659

73. anteisoheptadecanoyl-CDPdiacylglycerolsn-glycerol-3-phosphate 3-phosphatidyltransferase, EC 2.7.8.5
   CDP-1,2-dianteisoheptadecanoylglycerol (14-methyl-hexadecanoyl, anteiso-C17) + Glycerol 3-phosphate -> CMP + H+ + Phosphatidylglycerophosphate (14-methyl-hexadecanoyl, anteiso-C17)  (cytosol)
   Genes: 0000000.0.peg.4027 or 0000000.0.peg.658

74. anteisoheptadecanoyl-Phosphatidylglycerophosphate phosphohydrolase, EC 3.1.3.27
   H2O + Phosphatidylglycerophosphate (14-methyl-hexadecanoyl, anteiso-C17) -> Phosphatidylglycerol (14-methyl-hexadecanoyl, anteiso-C17) + phosphate  (cytosol)
   Genes: 0000000.0.peg.4029

75. anteisoheptadecanoyl-CDPdiacylglycerol-serine O-phosphatidyltransferase, EC 2.7.8.8
   CDP-1,2-dianteisoheptadecanoylglycerol (14-methyl-hexadecanoyl, anteiso-C17) + L-serine -> CMP + H+ + Phosphatidylserine (14-methyl-hexadecanoyl, anteiso-C17)  (cytosol)
   Genes: 0000000.0.peg.269

76. anteisoheptadecanoyl-phosphatidylserine decarboxylase, EC 4.1.1.65
   H+ + Phosphatidylserine (14-methyl-hexadecanoyl, anteiso-C17) -> CO2 + Phosphatidylethanolamine (14-methyl-hexadecanoyl, anteiso-C17)  (cytosol)
   Genes: 0000000.0.peg.270

77. CDP-diacylglycerol synthetase (n-C12:0), EC 2.7.7.41
   CTP + H+ + 1,2-didodecanoyl-sn-glycerol 3-phosphate -> CDP-1,2-didodecanoylglycerol + Diphosphate  (cytosol)
   Genes: 0000000.0.peg.3630 or 0000000.0.peg.659

78. Phosphatidylglycerol synthase (n-C12:0), EC 2.7.8.5
   CDP-1,2-didodecanoylglycerol + Glycerol 3-phosphate -> CMP + H+ + Phosphatidylglycerophosphate (didodecanoyl, n-C12:0)  (cytosol)
   Genes: 0000000.0.peg.4027 or 0000000.0.peg.658

79. phosphatidylglycerol phosphate phosphatase (n-C14:0), EC 3.1.3.27
   H2O + Phosphatidylglycerophosphate (didodecanoyl, n-C12:0) -> Phosphatidylglycerol (didodecanoyl, n-C12:0) + phosphate  (cytosol)
   Genes: 0000000.0.peg.4029

80. Phosphatidylserine syntase (n-C12:0), EC 2.7.8.8
   CDP-1,2-didodecanoylglycerol + L-serine -> CMP + H+ + phosphatidylserine (didodecanoyl, n-C12:0)  (cytosol)
   Genes: 0000000.0.peg.269

81. Phosphatidylserine decarboxylase (n-C12:0), EC 4.1.1.65
   H+ + phosphatidylserine (didodecanoyl, n-C12:0) -> CO2 + phosphatidylethanolamine (didodecanoyl, n-C12:0)  (cytosol)
   Genes: 0000000.0.peg.270

82. 1-tetradecanoyl-sn-glycerol 3-phosphate O-acyltransferase (n-C14:0), EC 2.3.1.51
   1-tetradecanoyl-sn-glycerol 3-phosphate + Myristoyl-ACP (n-C14:0ACP) -> acyl carrier protein + 1,2-ditetradecanoyl-sn-glycerol 3-phosphate  (cytosol)
   Genes: 0000000.0.peg.4932 or 0000000.0.peg.660

83. 1-tetradec-7-enoyl-sn-glycerol 3-phosphate O-acyltransferase (n-C14:1), EC 2.3.1.51
   1-tetradec-7-enoyl-sn-glycerol 3-phosphate + cis-tetradec-7-enoyl-[acyl-carrier protein] (n-C14:1) -> acyl carrier protein + 1,2-ditetradec-7-enoyl-sn-glycerol 3-phosphate  (cytosol)
   Genes: 0000000.0.peg.4932 or 0000000.0.peg.660

84. CDP-diacylglycerol synthetase (n-C14:1), EC 2.7.7.41
   CTP + H+ + 1,2-ditetradec-7-enoyl-sn-glycerol 3-phosphate -> CDP-1,2-ditetradec-7-enoylglycerol + Diphosphate  (cytosol)
   Genes: 0000000.0.peg.3630 or 0000000.0.peg.659

85. Phosphatidylglycerol synthase (n-C14:1), EC 2.7.8.5
   CDP-1,2-ditetradec-7-enoylglycerol + Glycerol 3-phosphate -> CMP + H+ + Phosphatidylglycerophosphate (ditetradec-7-enoyl, n-C14:1)  (cytosol)
   Genes: 0000000.0.peg.4027 or 0000000.0.peg.658

86. phosphatidylglycerol phosphate phosphatase (n-C14:1), EC 3.1.3.27
   H2O + Phosphatidylglycerophosphate (ditetradec-7-enoyl, n-C14:1) -> Phosphatidylglycerol (ditetradec-7-enoyl, n-C14:1) + phosphate  (cytosol)
   Genes: 0000000.0.peg.4029

87. Phosphatidylserine syntase (n-C14:1), EC 2.7.8.8
   CDP-1,2-ditetradec-7-enoylglycerol + L-serine -> CMP + H+ + phosphatidylserine (ditetradec-7-enoyl, n-C14:1)  (cytosol)
   Genes: 0000000.0.peg.269

88. Phosphatidylserine decarboxylase (n-C14:1), EC 4.1.1.65
   H+ + phosphatidylserine (ditetradec-7-enoyl, n-C14:1) -> CO2 + phosphatidylethanolamine (ditetradec-7-enoyl, n-C14:1)  (cytosol)
   Genes: 0000000.0.peg.270

89. 1-hexadecanoyl-sn-glycerol 3-phosphate O-acyltransferase (n-C16:0), EC 2.3.1.51
   1-hexadecanoyl-sn-glycerol 3-phosphate + Palmitoyl-ACP (n-C16:0ACP) -> acyl carrier protein + 1,2-dihexadecanoyl-sn-glycerol 3-phosphate  (cytosol)
   Genes: 0000000.0.peg.4932 or 0000000.0.peg.660

90. 1-hexadec-7-enoyl-sn-glycerol 3-phosphate O-acyltransferase (n-C16:1), EC 2.3.1.51
   1-hexadec-9-enoyl-sn-glycerol 3-phosphate + cis-hexadec-9-enoyl-[acyl-carrier protein] (n-C16:1) -> acyl carrier protein + 1,2-dihexadec-9-enoyl-sn-glycerol 3-phosphate  (cytosol)
   Genes: 0000000.0.peg.4932 or 0000000.0.peg.660

91. CDP-diacylglycerol synthetase (n-C16:1), EC 2.7.7.41
   CTP + H+ + 1,2-dihexadec-9-enoyl-sn-glycerol 3-phosphate -> CDP-1,2-dihexadec-9-enoylglycerol + Diphosphate  (cytosol)
   Genes: 0000000.0.peg.3630 or 0000000.0.peg.659

92. Phosphatidylglycerol synthase (n-C16:1), EC 2.7.8.5
   CDP-1,2-dihexadec-9-enoylglycerol + Glycerol 3-phosphate -> CMP + H+ + Phosphatidylglycerophosphate (dihexadec-9-enoyl, n-C16:1)  (cytosol)
   Genes: 0000000.0.peg.4027 or 0000000.0.peg.658

93. phosphatidylglycerol phosphate phosphatase (n-C16:1), EC 3.1.3.27
   H2O + Phosphatidylglycerophosphate (dihexadec-9-enoyl, n-C16:1) -> Phosphatidylglycerol (dihexadec-9-enoyl, n-C16:1) + phosphate  (cytosol)
   Genes: 0000000.0.peg.4029

94. Phosphatidylserine syntase (n-C16:1), EC 2.7.8.8
   CDP-1,2-dihexadec-9-enoylglycerol + L-serine -> CMP + H+ + phosphatidylserine (dihexadec-9-enoyl, n-C16:1)  (cytosol)
   Genes: 0000000.0.peg.269

95. Phosphatidylserine decarboxylase (n-C16:1), EC 4.1.1.65
   H+ + phosphatidylserine (dihexadec-9-enoyl, n-C16:1) -> CO2 + phosphatidylethanolamine (dihexadec-9enoyl, n-C16:1)  (cytosol)
   Genes: 0000000.0.peg.270

96. 1-octadecanoyl-sn-glycerol 3-phosphate O-acyltransferase (n-C18:0), EC 2.3.1.51
   1-octadecanoyl-sn-glycerol 3-phosphate + Octadecanoyl-ACP (n-C18:0ACP) -> acyl carrier protein + 1,2-dioctadecanoyl-sn-glycerol 3-phosphate  (cytosol)
   Genes: 0000000.0.peg.4932 or 0000000.0.peg.660

97. 1-octadec-7-enoyl-sn-glycerol 3-phosphate O-acyltransferase (n-C18:1), EC 2.3.1.51
   1-octadec-11-enoyl-sn-glycerol 3-phosphate + cis-octadec-11-enoyl-[acyl-carrier protein] (n-C18:1) -> acyl carrier protein + 1,2-dioctadec-11-enoyl-sn-glycerol 3-phosphate  (cytosol)
   Genes: 0000000.0.peg.4932 or 0000000.0.peg.660

98. CDP-diacylglycerol synthetase (n-C18:1), EC 2.7.7.41
   CTP + H+ + 1,2-dioctadec-11-enoyl-sn-glycerol 3-phosphate -> CDP-1,2-dioctadec-11-enoylglycerol + Diphosphate  (cytosol)
   Genes: 0000000.0.peg.3630 or 0000000.0.peg.659

99. Phosphatidylglycerol synthase (n-C18:1), EC 2.7.8.5
   CDP-1,2-dioctadec-11-enoylglycerol + Glycerol 3-phosphate -> CMP + H+ + Phosphatidylglycerophosphate (dioctadec-11-enoyl, n-C18:1)  (cytosol)
   Genes: 0000000.0.peg.4027 or 0000000.0.peg.658

100. phosphatidylglycerol phosphate phosphatase (n-C18:1), EC 3.1.3.27
   H2O + Phosphatidylglycerophosphate (dioctadec-11-enoyl, n-C18:1) -> Phosphatidylglycerol (dioctadec-11-enoyl, n-C18:1) + phosphate  (cytosol)
   Genes: 0000000.0.peg.4029

101. Phosphatidylserine syntase (n-C18:1), EC 2.7.8.8
   CDP-1,2-dioctadec-11-enoylglycerol + L-serine -> CMP + H+ + phosphatidylserine (dioctadec-11-enoyl, n-C18:1)  (cytosol)
   Genes: 0000000.0.peg.269

102. Phosphatidylserine decarboxylase (n-C18:1), EC 4.1.1.65
   H+ + phosphatidylserine (dioctadec-11-enoyl, n-C18:1) -> CO2 + phosphatidylethanolamine (dioctadec-11-enoyl, n-C18:1)  (cytosol)
   Genes: 0000000.0.peg.270

103. Glycerophosphodiester phosphodiesterase (Glycerophosphocholine), EC 3.1.4.46
   sn-Glycero-3-phosphocholine + H2O -> Choline + Glycerol 3-phosphate + H+  (cytosol)
   Genes: 0000000.0.peg.1142 or 0000000.0.peg.1766 or 0000000.0.peg.2072 or (0000000.0.peg.3407 and 0000000.0.peg.517) or (0000000.0.peg.4757 and 0000000.0.peg.4758)

104. glycerol-3-phosphate dehydrogenase (NAD), EC 1.1.1.94
   Glycerol 3-phosphate + NAD+ <-> Dihydroxyacetone phosphate + H+ + NADH  (cytosol)
   Genes: 0000000.0.peg.5285

105. Glycerophosphodiester phosphodiesterase (Glycerophosphoethanolamine), EC 3.1.4.46
   sn-Glycero-3-phosphoethanolamine + H2O -> etha + Glycerol 3-phosphate + H+  (cytosol)
   Genes: 0000000.0.peg.1142 or 0000000.0.peg.1766 or 0000000.0.peg.2072 or (0000000.0.peg.3407 and 0000000.0.peg.517) or (0000000.0.peg.4757 and 0000000.0.peg.4758)

106. Glycerophosphodiester phosphodiesterase (Glycerophosphoglycerol), EC 3.1.4.46
   Glycerophosphoglycerol + H2O -> Glycerol 3-phosphate + Glycerol + H+  (cytosol)
   Genes: 0000000.0.peg.1142 or 0000000.0.peg.1766 or 0000000.0.peg.2072 or (0000000.0.peg.3407 and 0000000.0.peg.517) or (0000000.0.peg.4757 and 0000000.0.peg.4758)

Genes: 0000000.0.peg.1797, 0000000.0.peg.4932, 0000000.0.peg.660, 0000000.0.peg.3662, 0000000.0.peg.4503, 0000000.0.peg.3630, 0000000.0.peg.659, 0000000.0.peg.5285, 0000000.0.peg.1142, 0000000.0.peg.1766, 0000000.0.peg.2072, 0000000.0.peg.3407, 0000000.0.peg.517, 0000000.0.peg.4757, 0000000.0.peg.4758, 0000000.0.peg.4029, 0000000.0.peg.4027, 0000000.0.peg.658, 0000000.0.peg.270, 0000000.0.peg.269